Taurine and hypotaurine metabolism in Micrococcus luteus
Subsystem of Micrococcus_SEED_model (itsamit/GCM), a genome-scale metabolic model of Micrococcus luteus. It holds 4 reactions and 4 genes.
The model file names no subsystems; reactions are grouped by the subsystem or pathway that their identifiers have in BiGG, VMH, KEGG or MetaCyc, so a group may be only a fragment of its pathway.

1. ATP:acetate phosphotransferase, EC 2.7.2.1, 2.7.2.15
   ATP + Acetate ⇌ ADP + Acetylphosphate  (cytosol_0)
   Genes: fig|6666666.1000594.peg.692

2. acetyl CoA phosphate acetyltransferase, EC 2.3.1.8
   Phosphate + Acetyl-CoA ⇌ CoA + Acetylphosphate  (cytosol_0)
   Genes: fig|6666666.1000594.peg.691

3. acetyl phosphate sulfite S acetyltransferase acyl phosphate hydrolysing 2 oxoethyl forming, EC 2.3.3.15
   Phosphate + Sulfoacetaldehyde ⇌ Sulfite + Acetylphosphate  (cytosol_0)
   Genes: fig|6666666.1000594.peg.1863

4. L-arginine:taurine amidinotransferase, EC 2.1.4.1
   L-Arginine + Taurine ⇌ Ornithine + Taurocyamine  (cytosol_0)
   Genes: fig|6666666.1000594.peg.2145